One subsystem of AGORA2 Aliivibrio fischeri ES114, a genome-scale metabolic model of Aliivibrio fischeri ES114, version 2.01: 3 reactions and 1 gene.

reaction | equation | compartment | EC | gene rule | PMID
Myo-Inositol 1-Phosphatase | H2O + 1D-myo-inositol 1-phosphate(2-) => myo-inositol + phosphate | cytosol | 3.1.3.25 | Aliivibrio_fischeri_ES114__.RAST.CDS.613 | -
Myo-Inositol 3-Phosphatase | H2O + 1D-myo-inositol 3-phosphate(2-) => myo-inositol + phosphate | cytosol | 3.1.3.25 | Aliivibrio_fischeri_ES114__.RAST.CDS.613 | -
Myo-Inositol 4-Phosphatase | H2O + 1D-myo-inositol 4-phosphate(2-) => myo-inositol + phosphate | cytosol | 3.1.3.25 | Aliivibrio_fischeri_ES114__.RAST.CDS.613 | -

Subsystem: Inositol phosphate metabolism